One subsystem of Rhodopseudomonas_palustris_CGA009_SEED_model (yms-xjtu/gsmmv1), a genome-scale metabolic model of Rhodopseudomonas palustris CGA009: 11 reactions and 9 genes.
The model file names no subsystems; reactions are grouped by the subsystem or pathway that their identifiers have in BiGG, VMH, KEGG or MetaCyc, so a group may be only a fragment of its pathway.

1. NAD-dependent threonine 4-phosphate dehydrogenase, EC 1.1.1.262
   NAD + 4-(Phosphonooxy)-threonine <-> NADH + H+ + 2-Amino-3-oxo-4-phosphonooxybutyrate  (cytosol_0)
   Genes: TX73_RS15635 or TX73_RS15635

2. rxn05116
   H+ + 2-Amino-3-oxo-4-phosphonooxybutyrate -> CO2 + 3-Amino-2-oxopropyl phosphate  (cytosol_0)
   Genes: TX73_RS15635

3. pyridoxine 5'-phosphate synthase, EC 2.6.99.2
   1-deoxy-D-xylulose5-phosphate + 3-Amino-2-oxopropyl phosphate -> 2 H2O + Phosphate + H+ + Pyridoxine phosphate  (cytosol_0)
   Genes: TX73_RS13760

4. Pyridoxine 5-phosphate:oxygen oxidoreductase (deaminating), EC 1.4.3.5
   O2 + Pyridoxine phosphate -> Pyridoxal phosphate + H2O2  (cytosol_0)
   Genes: TX73_RS08780 or TX73_RS01850 or TX73_RS03545

5. ATP:pyridoxal 5'-phosphotransferase, EC 2.7.1.35
   ATP + Pyridoxal -> ADP + Pyridoxal phosphate + H+  (cytosol_0)
   Genes: TX73_RS14285 or TX73_RS21775

6. O-Phospho-4-hydroxy-L-threonine phospho-lyase (adding water), EC 4.2.3.1
   H2O + 4-(Phosphonooxy)-threonine <-> Phosphate + 4-Hydroxy-L-threonine  (cytosol_0)
   Genes: TX73_RS04325

7. ATP:pyridoxal 5'-phosphotransferase, EC 2.7.1.-, 2.7.1.35
   ATP + Pyridoxol -> ADP + H+ + Pyridoxine phosphate  (cytosol_0)
   Genes: TX73_RS14285 or TX73_RS21775

8. ATP:pyridoxal 5'-phosphotransferase, EC 2.7.1.35
   ATP + PM -> ADP + H+ + Pyridoxamine phosphate  (cytosol_0)
   Genes: TX73_RS14285 or TX73_RS21775

9. Pyridoxamine-5'-phosphate:oxygen oxidoreductase (deaminating), EC 1.4.3.5
   H2O + O2 + Pyridoxamine phosphate -> NH3 + Pyridoxal phosphate + H2O2  (cytosol_0)
   Genes: TX73_RS08780 or TX73_RS03545 or TX73_RS01850

10. O-Phospho-4-hydroxy-L-threonine:2-oxoglutarate aminotransferase, EC 2.6.1.52
   2-Oxoglutarate + 4-(Phosphonooxy)-threonine <-> L-Glutamate + 2-Oxo-3-hydroxy-4-phosphobutanoate  (cytosol_0)
   Genes: TX73_RS21975

11. Pyridoxal 5 phosphate synthase
   L-Glutamine + D-Ribulose5-phosphate + Glyceraldehyde3-phosphate -> Pyridoxal phosphate + 3 H2O + H+ + Phosphate + L-Glutamate  (cytosol_0)
   Genes: unknown gene

Subsystem: Vitamin B6 metabolism